One subsystem of Lactobacillus parafarraginis DSM 18390 = JCM 14109 (Tjmoutinho/Lactobacillus), a genome-scale metabolic model of Lentilactobacillus parafarraginis DSM 18390 = JCM 14109: 4 reactions and 8 genes.
The model file names no subsystems; reactions are grouped by the subsystem or pathway that their identifiers have in BiGG, VMH, KEGG or MetaCyc, so a group may be only a fragment of its pathway.

- H2O + H+ + 2-Phenylacetamide <=> NH3 + PACT in the cytosol. 2-phenylacetamide amidohydrolase (EC 3.5.1.4), encoded by 1423786_._3_._peg_._2432.
- NAD + CoA + Acetaldehyde <=> NADH + Acetyl-CoA + H+ in the cytosol. acetaldehyde:NAD+ oxidoreductase (CoA-acetylating) (EC 1.2.1.10), encoded by 1423786_._3_._peg_._2665 or 1423786_._3_._peg_._2666 or 1423786_._3_._peg_._2667 or 1423786_._3_._peg_._2668.
- NAD + 4 H+ + (3S)-3-Hydroxyadipyl-CoA <=> NADH + 3-Oxoadipyl-CoA in the cytosol. (S)-3-hydroxyacyl-CoA:NAD+ oxidoreductase (EC 1.1.1.157, 1.1.1.35), encoded by 1423786_._3_._peg_._227 or 1423786_._3_._peg_._227.
- 2-Oxoglutarate + L-Phenylalanine <=> L-Glutamate + Phenylpyruvate in the cytosol. L-Phenylalanine:2-oxoglutarate aminotransferase (EC 2.6.1.1, 2.6.1.5, 2.6.1.57), encoded by 1423786_._3_._peg_._1134 or 1423786_._3_._peg_._2403.

Subsystem: Phenylalanine metabolism